Metabolic pathways - Sphingobium sp. AntQ-1 (part 6 of 7)
KEGG pathway spag01100
Organism: Sphingobium sp. AntQ-1 (Prokaryotes > Bacteria > Alphaproteobacteria > Sphingobium)
The steps and any description are KEGG's general ones. This genome's genes are matched to them by orthology.
Only part of this genome's gene assignments is listed here.

## Further reactions
- GTP <=> Guanosine 3'-diphosphate 5'-triphosphate. ATP + GTP <=> AMP + Guanosine 3'-diphosphate 5'-triphosphate (R00429, EC 2.7.6.5). Catalysed by GTP diphosphokinase / guanosine-3',5'-bis(diphosphate) 3'-diphosphatase: rsh (sphantq_01256).
- Guanosine 3'-diphosphate 5'-triphosphate <=> Guanosine 3',5'-bis(diphosphate). Guanosine 3'-diphosphate 5'-triphosphate + H2O <=> Guanosine 3',5'-bis(diphosphate) + Orthophosphate (R03409, EC 3.6.1.11, 3.6.1.40). Catalysed by exopolyphosphatase / guanosine-5'-triphosphate,3'-diphosphate pyrophosphatase: gppA_1 (sphantq_01342), gppA_2 (sphantq_01585).
- Guanosine 3',5'-bis(diphosphate) <=> GDP. Guanosine 3',5'-bis(diphosphate) + H2O <=> GDP + Diphosphate (R00336, EC 3.1.7.2). Catalysed by GTP diphosphokinase / guanosine-3',5'-bis(diphosphate) 3'-diphosphatase: rsh.
- GDP <=> GTP. GTP + Pyruvate <=> GDP + Phosphoenolpyruvate (R00430, EC 2.7.1.40). Catalysed by pyruvate kinase: ttuE.
- Dihydrofolate <=> Folate. Dihydrofolate + NAD+ <=> Folate + NADH + H+ (R02235, EC 1.5.1.3). Catalysed by dihydrofolate reductase: dhfrIII.
- Folate <=> Tetrahydrofolate. Tetrahydrofolate + 2 NAD+ <=> Folate + 2 NADH + 2 H+ (R00937, EC 1.5.1.3). Catalysed by dihydrofolate reductase: dhfrIII.
- Tetrahydrofolate <=> 10-Formyltetrahydrofolate. 10-Formyltetrahydrofolate + H2O <=> Formate + Tetrahydrofolate (R00944, EC 3.5.1.10). Catalysed by formyltetrahydrofolate deformylase: purU (sphantq_03756).
- Tetrahydrofolate <=> 10-Formyltetrahydrofolate. L-Methionyl-tRNA + 10-Formyltetrahydrofolate <=> Tetrahydrofolate + N-Formylmethionyl-tRNA (R03940, EC 2.1.2.9). Catalysed by methionyl-tRNA formyltransferase: fmt (sphantq_02826).
- Tetrahydrofolate <=> 5,10-Methenyltetrahydrofolate. 5'-Phosphoribosylglycinamide + 5,10-Methenyltetrahydrofolate + H2O <=> 5'-Phosphoribosyl-N-formylglycinamide + Tetrahydrofolate (R04326, EC 2.1.2.2). Catalysed by phosphoribosylglycinamide formyltransferase 1: purN.
- Folate <=> Tetrahydrofolate. Tetrahydrofolate + 2 NADP+ <=> Folate + 2 NADPH + 2 H+ (R00940, EC 1.5.1.3). Catalysed by dihydrofolate reductase: dhfrIII.
- Dihydrofolate <=> Folate. Dihydrofolate + NADP+ <=> Folate + NADPH + H+ (R02236, EC 1.5.1.3). Catalysed by dihydrofolate reductase: dhfrIII.
- Thiosulfate <=> Sulfite. Thiosulfate + Cyanide ion <=> Sulfite + Thiocyanate (R01931, EC 2.8.1.1). Catalysed by thiosulfate/3-mercaptopyruvate sulfurtransferase: sseA.
- AMP <=> Adenine. AMP + H2O <=> Adenine + D-Ribose 5-phosphate (R00182, EC 3.2.2.4). Catalysed by AMP nucleosidase: amn (sphantq_03566).
- Adenosine <=> Adenine. Adenosine + Orthophosphate <=> Adenine + alpha-D-Ribose 1-phosphate (R01561, EC 2.4.2.1). Catalysed by purine-nucleoside/S-methyl-5'-thioadenosine phosphorylase / adenosine deaminase: yfiH.
- AMP <=> Adenine. AMP + Diphosphate <=> Adenine + 5-Phospho-alpha-D-ribose 1-diphosphate (R00190, EC 2.4.2.7). Catalysed by adenine phosphoribosyltransferase: apt (sphantq_02583).
- ATP <=> AMP. ATP + H2O <=> AMP + Diphosphate (R00087, EC 3.6.1.9). Catalysed by nucleoside triphosphate diphosphatase: mazG.
- dATP <=> dADP. dATP + Pyruvate <=> dADP + Phosphoenolpyruvate (R01138, EC 2.7.1.40). Catalysed by pyruvate kinase: ttuE.
- dADP <=> dAMP. ATP + dAMP <=> ADP + dADP (R01547, EC 2.7.4.3). Catalysed by adenylate kinase: adk.
- Deoxyadenosine <=> Deoxyinosine. Deoxyadenosine + H2O <=> Deoxyinosine + Ammonia (R02556, EC 3.5.4.4). Catalysed by adenosine deaminase: add.
- L-Methionine <=> Methanethiol. L-Methionine + H2O <=> Methanethiol + Ammonia + 2-Oxobutanoate (R00654, EC 4.4.1.11). Catalysed by methionine-gamma-lyase: mgl (sphantq_02072).
- L-Methionine <=> L-Methionine S-oxide. L-Methionine + Thioredoxin disulfide + H2O <=> L-Methionine S-oxide + Thioredoxin (R02025, EC 1.8.4.14). Catalysed by L-methionine (R)-S-oxide reductase: msrC (sphantq_00792).
- Cob(I)yrinate a,c diamide <=> Adenosyl cobyrinate a,c diamide. Cob(I)yrinate a,c diamide + ATP <=> Adenosyl cobyrinate a,c diamide + Triphosphate (R05220, EC 2.5.1.17). Catalysed by cob(I)alamin adenosyltransferase: cobO.
- 1-(5'-Phosphoribosyl)-5-amino-4-imidazolecarboxamide <=> 5-Amino-4-imidazolecarboxyamide. 1-(5'-Phosphoribosyl)-5-amino-4-imidazolecarboxamide + Diphosphate <=> 5-Amino-4-imidazolecarboxyamide + 5-Phospho-alpha-D-ribose 1-diphosphate (R04378, EC 2.4.2.7). Catalysed by adenine phosphoribosyltransferase: apt.
- Hypoxanthine <=> Adenine. Adenine + H2O <=> Hypoxanthine + Ammonia (R01244, EC 3.5.4.2). Catalysed by adenine deaminase: sphantq_02786, sphantq_04376.
- Dimethylallyl diphosphate <=> tRNA containing 6-isopentenyladenosine. Dimethylallyl diphosphate + tRNA adenine <=> Diphosphate + tRNA containing 6-isopentenyladenosine (R01122, EC 2.5.1.75). Catalysed by tRNA dimethylallyltransferase: miaA (sphantq_00285).
- 3-Methyl-2-oxobutanoic acid <=> [Dihydrolipoyllysine-residue (2-methylpropanoyl)transferase] S-(2-methylpropanoyl)dihydrolipoyllysine. 3-Methyl-2-oxobutanoic acid + Enzyme N6-(lipoyl)lysine <=> [Dihydrolipoyllysine-residue (2-methylpropanoyl)transferase] S-(2-methylpropanoyl)dihydrolipoyllysine + CO2 (R01701, EC 1.2.4.4). Catalysed by 2-oxoisovalerate dehydrogenase E1 component subunit alpha: bkdA1; 2-oxoisovalerate dehydrogenase E1 component subunit beta: bkdA2.
- 2-Oxobutanoate <=> 2-(alpha-Hydroxypropyl)thiamine diphosphate. 2-Oxobutanoate + Thiamin diphosphate <=> 2-(alpha-Hydroxypropyl)thiamine diphosphate + CO2 (R10996, EC 1.2.4.4). Catalysed by 2-oxoisovalerate dehydrogenase E1 component subunit alpha: bkdA1; 2-oxoisovalerate dehydrogenase E1 component subunit beta: bkdA2.
- 2-(alpha-Hydroxypropyl)thiamine diphosphate <=> Enzyme N6-(S-propyldihydrolipoyl)lysine. 2-(alpha-Hydroxypropyl)thiamine diphosphate + Enzyme N6-(lipoyl)lysine <=> Enzyme N6-(S-propyldihydrolipoyl)lysine + Thiamin diphosphate (R10997, EC 1.2.4.4). Catalysed by 2-oxoisovalerate dehydrogenase E1 component subunit alpha: bkdA1; 2-oxoisovalerate dehydrogenase E1 component subunit beta: bkdA2.
- (S)-3-Methyl-2-oxopentanoic acid <=> [Dihydrolipoyllysine-residue (2-methylpropanoyl)transferase] S-(2-methylbutanoyl)dihydrolipoyllysine. (S)-3-Methyl-2-oxopentanoic acid + Enzyme N6-(lipoyl)lysine <=> [Dihydrolipoyllysine-residue (2-methylpropanoyl)transferase] S-(2-methylbutanoyl)dihydrolipoyllysine + CO2 (R04225, EC 1.2.4.4). Catalysed by 2-oxoisovalerate dehydrogenase E1 component subunit alpha: bkdA1; 2-oxoisovalerate dehydrogenase E1 component subunit beta: bkdA2.
- D-Fructose <=> D-Fructose 6-phosphate. ATP + D-Fructose <=> ADP + D-Fructose 6-phosphate (R00760, EC 2.7.1.4). Catalysed by fructokinase: gmuE (sphantq_03765).
- D-Fructose 1-phosphate <=> Glycerone phosphate. D-Fructose 1-phosphate <=> Glycerone phosphate + D-Glyceraldehyde (R02568, EC 4.1.2.13). Catalysed by fructose-bisphosphate aldolase, class I: fda; fructose-bisphosphate aldolase, class I: fbaB.
- alpha-D-Glucose <=> beta-D-Glucose (R01602, EC 5.1.3.3). Catalysed by aldose 1-epimerase: mro, yphB.
- beta-D-Glucose <=> beta-D-Glucose 6-phosphate. ATP + beta-D-Glucose <=> ADP + beta-D-Glucose 6-phosphate (R01600, EC 2.7.1.2). Catalysed by glucokinase: glk.
- CTP <=> CMP. CTP + H2O <=> CMP + Diphosphate (R00515, EC 3.6.1.9, 3.6.1.-). Catalysed by nucleoside triphosphate diphosphatase: mazG; nucleoside triphosphate pyrophosphatase: yceF (sphantq_02027), maf (sphantq_02232).
- Cytidine <=> Uridine. Cytidine + H2O <=> Uridine + Ammonia (R01878, EC 3.5.4.5). Catalysed by cytidine deaminase: cdd (sphantq_00772).
- CDP <=> CMP. ATP + CMP <=> ADP + CDP (R00512, EC 2.7.4.25). Catalysed by CMP/dCMP kinase: cmk (sphantq_00208).
- dCTP <=> dUTP. dCTP + H2O <=> dUTP + Ammonia (R02325, EC 3.5.4.13). Catalysed by dCTP deaminase: dcd (sphantq_00773).
- dUDP <=> dUMP. ATP + dUMP <=> ADP + dUDP (R02098, EC 2.7.4.9). Catalysed by dTMP kinase: tmk.
- D-Lysine <=> 6-Amino-2-oxohexanoate. D-Lysine + 2-Oxo acid <=> 6-Amino-2-oxohexanoate + D-Amino acid (R02851, EC 2.6.1.21). Catalysed by D-alanine transaminase: dat.
- L-Serine <=> Dehydroalanine. L-Serine <=> Dehydroalanine + H2O (R00590, EC 4.3.1.17). Catalysed by L-serine dehydratase: sdaB.
- L-Serine <=> 5,10-Methylenetetrahydromethanopterin. L-Serine + 5,6,7,8-Tetrahydromethanopterin <=> 5,10-Methylenetetrahydromethanopterin + Glycine + H2O (R09099, EC 2.1.2.1). Catalysed by glycine hydroxymethyltransferase: glyA2.
- N-Acetyl-D-glucosamine <=> N-Acetyl-alpha-D-glucosamine 1-phosphate. N-Acetyl-D-glucosamine + ATP <=> N-Acetyl-alpha-D-glucosamine 1-phosphate + ADP (R08968, EC 2.7.1.162, 2.7.1.-). Catalysed by N-acetylmuramate 1-kinase: amgK.
- Chitobiose <=> N-Acetyl-D-glucosamine. Chitobiose + H2O <=> 2 N-Acetyl-D-glucosamine (R00022, EC 3.2.1.52). Catalysed by beta-N-acetylhexosaminidase: nagZ (sphantq_01077).
- Uroporphyrinogen I <=> Coproporphyrinogen I. Uroporphyrinogen I <=> Coproporphyrinogen I + 4 CO2 (R04972, EC 4.1.1.37). Catalysed by uroporphyrinogen decarboxylase: hemE.
- Heme <=> Heme O. Heme + H2O + trans,trans-Farnesyl diphosphate <=> Heme O + Diphosphate (R07411, EC 2.5.1.141). Catalysed by heme o synthase: ctaB (sphantq_02283).
- Heme O <=> Heme A. Heme O + H2O + 2 Acceptor <=> Heme A + 2 Reduced acceptor (R07412, EC 1.17.99.9). Catalysed by heme a synthase: ctaA (sphantq_01124).
- Hydroxyproline <=> L-1-Pyrroline-3-hydroxy-5-carboxylate. Hydroxyproline + NAD+ <=> L-1-Pyrroline-3-hydroxy-5-carboxylate + NADH + H+ (R03291, EC 1.5.1.2). Catalysed by pyrroline-5-carboxylate reductase: proC_1.
- Hydroxyproline <=> L-1-Pyrroline-3-hydroxy-5-carboxylate. Hydroxyproline + NADP+ <=> L-1-Pyrroline-3-hydroxy-5-carboxylate + NADPH + H+ (R03293, EC 1.5.1.2). Catalysed by pyrroline-5-carboxylate reductase: proC_1.
- alpha-D-Ribose 1-phosphate <=> D-Ribose 5-phosphate (R01057, EC 5.4.2.2). Catalysed by phosphoglucomutase: pgm.
- UMP <=> UTP. UTP + H2O <=> UMP + Diphosphate (R00662, EC 3.6.1.9, 3.6.1.-). Catalysed by nucleoside triphosphate diphosphatase: mazG; nucleoside triphosphate pyrophosphatase: yceF, maf.
- Thiamin diphosphate <=> Thiamin monophosphate. Thiamin diphosphate + H2O <=> Thiamin monophosphate + Orthophosphate (R00615, EC 3.6.1.-). Catalysed by ribosome biogenesis GTPase / thiamine phosphate phosphatase: rsgA.
- Thiamin diphosphate <=> Thiamin triphosphate. Thiamin diphosphate + ADP <=> Thiamin triphosphate + AMP (R11319, EC 2.7.4.3). Catalysed by adenylate kinase: adk.
- Inositol 1-phosphate <=> myo-Inositol. Inositol 1-phosphate + H2O <=> myo-Inositol + Orthophosphate (R01185, EC 3.1.3.25). Catalysed by myo-inositol-1(or 4)-monophosphatase: cysQ_1, suhB_1.
- Triacylated phosphatidyl-myo-inositol monomannoside <=> Triacylated phosphatidyl-myo-inositol dimannoside. GDP-D-mannose + Triacylated phosphatidyl-myo-inositol monomannoside <=> GDP + Triacylated phosphatidyl-myo-inositol dimannoside (R12041, EC 2.4.1.346). Catalysed by phosphatidyl-myo-inositol dimannoside synthase: mshA_2 (sphantq_01468).
- Phosphatidyl-myo-inositol monomannoside <=> Phosphatidyl-myo-inositol dimannoside. GDP-D-mannose + Phosphatidyl-myo-inositol monomannoside <=> GDP + Phosphatidyl-myo-inositol dimannoside (R12040, EC 2.4.1.346). Catalysed by phosphatidyl-myo-inositol dimannoside synthase: mshA_2.
- Menaquinone <=> Menaquinol. Menaquinone + H+ + NADH <=> Menaquinol + NAD+ (R02964, EC 1.6.5.2). Catalysed by NAD(P)H dehydrogenase (quinone): qorB_1 (sphantq_00586), qorB_2 (sphantq_04010).
- 3,4-Dihydroxybenzoate <=> 4-Carboxy-2-hydroxymuconate semialdehyde. 3,4-Dihydroxybenzoate + Oxygen <=> 4-Carboxy-2-hydroxymuconate semialdehyde (R01632, EC 1.13.11.8). Catalysed by protocatechuate 4,5-dioxygenase, alpha chain: ligA_2 (sphantq_03931), ligA_3 (sphantq_04497); protocatechuate 4,5-dioxygenase, beta chain: ligB_1 (sphantq_03930), ligB_2 (sphantq_04498).
- 4-Hydroxybenzoate <=> 3,4-Dihydroxybenzoate. 4-Hydroxybenzoate + Oxygen + NADPH + H+ <=> 3,4-Dihydroxybenzoate + NADP+ + H2O (R01298, EC 1.14.13.2). Catalysed by p-hydroxybenzoate 3-monooxygenase: pobA (sphantq_03919).
- 2-Polyprenyl-6-methoxyphenol <=> 2-Polyprenyl-6-methoxy-1,4-benzoquinone. 2-Polyprenyl-6-methoxyphenol + Oxygen <=> 2-Polyprenyl-6-methoxy-1,4-benzoquinone + H2O (R08773, EC 1.14.13.-). Catalysed by 2-octaprenyl-6-methoxyphenol hydroxylase: ubiL.
- 2-Polyprenyl-6-methoxy-1,4-benzoquinone <=> 2-Polyprenyl-3-methyl-6-methoxy-1,4-benzoquinone. 2-Polyprenyl-6-methoxy-1,4-benzoquinone + S-Adenosyl-L-methionine <=> 2-Polyprenyl-3-methyl-6-methoxy-1,4-benzoquinone + S-Adenosyl-L-homocysteine (R08774). Catalysed by demethylmenaquinone methyltransferase / 2-methoxy-6-polyprenyl-1,4-benzoquinol methylase: ubiE.
- Links Ubiquinol and Ubiquinone. 2 Ubiquinol + Oxygen + 4 H+ <=> 2 Ubiquinone + 2 H2O + 4 H+ (R11325, EC 7.1.1.7). Catalysed by cytochrome bd ubiquinol oxidase subunit I: cydA (sphantq_00501), appC (sphantq_04566); cytochrome bd ubiquinol oxidase subunit II: cydB (sphantq_00502), appB (sphantq_04567).
- Links Ubiquinol and Ubiquinone. 2 Ubiquinol + Oxygen + 8 H+ <=> 2 Ubiquinone + 2 H2O + 8 H+ (R11335, EC 7.1.1.3). Catalysed by cytochrome o ubiquinol oxidase subunit I: cyoB (sphantq_03013).
- meso-2,6-Diaminoheptanedioate <=> UDP-N-acetylmuramoyl-L-alanyl-gamma-D-glutamyl-meso-2,6-diaminopimelate. ATP + UDP-N-acetylmuramoyl-L-alanyl-D-glutamate + meso-2,6-Diaminoheptanedioate <=> ADP + Orthophosphate + UDP-N-acetylmuramoyl-L-alanyl-gamma-D-glutamyl-meso-2,6-diaminopimelate (R02788, EC 6.3.2.13). Catalysed by UDP-N-acetylmuramoyl-L-alanyl-D-glutamate--2,6-diaminopimelate ligase: murE (sphantq_01062).
- UDP-N-acetylmuramoyl-L-alanyl-gamma-D-glutamyl-meso-2,6-diaminopimelate <=> UDP-N-acetylmuramoyl-L-alanyl-D-glutamyl-6-carboxy-L-lysyl-D-alanyl-D-alanine. ATP + UDP-N-acetylmuramoyl-L-alanyl-gamma-D-glutamyl-meso-2,6-diaminopimelate + D-Alanyl-D-alanine <=> ADP + Orthophosphate + UDP-N-acetylmuramoyl-L-alanyl-D-glutamyl-6-carboxy-L-lysyl-D-alanyl-D-alanine (R04617, EC 6.3.2.10). Catalysed by UDP-N-acetylmuramoyl-tripeptide--D-alanyl-D-alanine ligase: murF (sphantq_01061).
- UDP-N-acetylmuramoyl-L-alanyl-D-glutamyl-6-carboxy-L-lysyl-D-alanyl-D-alanine <=> Undecaprenyl-diphospho-N-acetylmuramoyl-L-alanyl-D-glutamyl-meso-2,6-diaminopimeloyl-D-alanyl-D-alanine. UDP-N-acetylmuramoyl-L-alanyl-D-glutamyl-6-carboxy-L-lysyl-D-alanyl-D-alanine + di-trans,poly-cis-Undecaprenyl phosphate <=> UMP + Undecaprenyl-diphospho-N-acetylmuramoyl-L-alanyl-D-glutamyl-meso-2,6-diaminopimeloyl-D-alanyl-D-alanine (R05630, EC 2.7.8.13). Catalysed by phospho-N-acetylmuramoyl-pentapeptide-transferase: mraY (sphantq_01060).
- Undecaprenyl-diphospho-N-acetylmuramoyl-L-alanyl-D-glutamyl-meso-2,6-diaminopimeloyl-D-alanyl-D-alanine <=> Undecaprenyl-diphospho-N-acetylmuramoyl-(N-acetylglucosamine)-L-alanyl-D-glutamyl-meso-2,6-diaminopimeloyl-D-alanyl-D-alanine. Undecaprenyl-diphospho-N-acetylmuramoyl-L-alanyl-D-glutamyl-meso-2,6-diaminopimeloyl-D-alanyl-D-alanine + UDP-N-acetyl-alpha-D-glucosamine <=> Undecaprenyl-diphospho-N-acetylmuramoyl-(N-acetylglucosamine)-L-alanyl-D-glutamyl-meso-2,6-diaminopimeloyl-D-alanyl-D-alanine + UDP (R05032, EC 2.4.1.227). Catalysed by UDP-N-acetylglucosamine--N-acetylmuramyl-(pentapeptide) pyrophosphoryl-undecaprenol N-acetylglucosamine transferase: murG (sphantq_01057).
- UDP-glucose <=> D-Glucose 1-phosphate. UDP-glucose + H2O <=> UMP + D-Glucose 1-phosphate (R00287, EC 3.6.1.9). Catalysed by nucleoside triphosphate diphosphatase: mazG.
- Sucrose <=> D-Glucose + D-Fructose. Sucrose + H2O <=> D-Fructose + D-Glucose (R00801, EC 3.2.1.20). Catalysed by alpha-glucosidase: malL (sphantq_04388), susB (sphantq_04389).
- alpha,alpha-Trehalose <=> D-Glucose. alpha,alpha-Trehalose + H2O <=> 2 D-Glucose (R00010, EC 3.2.1.28). Catalysed by alpha,alpha-trehalase: treA (sphantq_02616).
- UDP-glucose <=> alpha,alpha'-Trehalose 6-phosphate. UDP-glucose + alpha-D-Glucose 6-phosphate <=> UDP + alpha,alpha'-Trehalose 6-phosphate (R02737, EC 2.4.1.15). Catalysed by trehalose 6-phosphate synthase: otsA (sphantq_03669).
- alpha,alpha'-Trehalose 6-phosphate <=> alpha,alpha-Trehalose. alpha,alpha'-Trehalose 6-phosphate + H2O <=> alpha,alpha-Trehalose + Orthophosphate (R02778, EC 3.1.3.12). Catalysed by trehalose 6-phosphate phosphatase: otsB (sphantq_03667).
- Cellobiose <=> D-Glucose. Cellobiose + H2O <=> 2 D-Glucose (R00306, EC 3.2.1.21). Catalysed by beta-glucosidase: sphantq_01372, sphantq_03225; beta-glucosidase: bglA, gghA.
- Cellodextrin <=> Cellobiose. Cellodextrin + (n-2) H2O <=> (n-2) D-Glucose + Cellobiose (R02887, EC 3.2.1.21). Catalysed by beta-glucosidase: sphantq_01372, sphantq_03225; beta-glucosidase: bglA, gghA.
- beta-D-Glucoside <=> D-Glucose. beta-D-Glucoside + H2O <=> D-Glucose + ROH (R03527, EC 3.2.1.21). Catalysed by beta-glucosidase: sphantq_01372, sphantq_03225; beta-glucosidase: bglA, gghA.
- D-Glucuronolactone <=> D-Glucarate. D-Glucuronolactone + NAD+ + 2 H2O <=> D-Glucarate + NADH + H+ (R02957, EC 1.2.1.3). Catalysed by aldehyde dehydrogenase (NAD+): betB, puuC, geoB.
- L-Lyxonate <=> 2-Dehydro-3-deoxy-L-arabinonate. L-Lyxonate <=> 2-Dehydro-3-deoxy-L-arabinonate + H2O (R12761, EC 4.2.1.176). Catalysed by L-lyxonate dehydratase: rhmD_2 (sphantq_04351).
- O-Succinyl-L-homoserine <=> L-Homocysteine. O-Succinyl-L-homoserine + Hydrogen sulfide <=> L-Homocysteine + Succinate (R01288, EC 2.5.1.-). Catalysed by O-succinylhomoserine sulfhydrylase: metZ (sphantq_03690).
- Toluate <=> cis-1,2-Dihydroxy-4-methylcyclohexa-3,5-diene-1-carboxylate. Toluate + Oxygen + NADPH + H+ <=> cis-1,2-Dihydroxy-4-methylcyclohexa-3,5-diene-1-carboxylate + NADP+ (R05291, EC 1.14.12.-). Catalysed by benzoate/toluate 1,2-dioxygenase subunit alpha: cbdA_1; benzoate/toluate 1,2-dioxygenase subunit beta: cbdB.
- Indole-3-acetaldehyde <=> Indole-3-acetate. Indole-3-acetaldehyde + NAD+ + H2O <=> Indole-3-acetate + NADH + H+ (R02678, EC 1.2.1.3). Catalysed by aldehyde dehydrogenase (NAD+): betB, puuC, geoB.
- (Indol-3-yl)acetamide <=> Indole-3-acetate. (Indol-3-yl)acetamide + H2O <=> Indole-3-acetate + Ammonia (R03096, EC 3.5.1.4). Catalysed by amidase: gatA_2.
- 3-Oxoadipyl-CoA <=> 3-Oxoadipate. Succinyl-CoA + 3-Oxoadipate <=> Succinate + 3-Oxoadipyl-CoA (R02990, EC 2.8.3.6). Catalysed by 3-oxoadipate CoA-transferase, alpha subunit: pcaI (sphantq_03300); 3-oxoadipate CoA-transferase, beta subunit: pcaJ (sphantq_03299).
- 3-Oxoadipate <=> 2-Maleylacetate. 3-Oxoadipate + NAD+ <=> 2-Maleylacetate + NADH + H+ (R02988, EC 1.3.1.32). Catalysed by maleylacetate reductase: linF.
- 3-Oxoadipate <=> 2-Maleylacetate. 3-Oxoadipate + NADP+ <=> 2-Maleylacetate + NADPH + H+ (R02989, EC 1.3.1.32). Catalysed by maleylacetate reductase: linF.
- 3-Hydroxyanthranilate <=> Cinnavalininate. 2 3-Hydroxyanthranilate + 4 Oxygen <=> Cinnavalininate + 2 Superoxide + 2 Hydrogen peroxide + 2 H+ (R02670, EC 1.11.1.21, 1.11.1.6). Catalysed by catalase: katA (sphantq_00506), katE_1 (sphantq_00718), katE_2 (sphantq_01706), katE_3 (sphantq_03387), katE_4 (sphantq_04264); catalase-peroxidase: katG_1, katG_2.
- Nicotinate D-ribonucleotide <=> Deamino-NAD+. Deamino-NAD+ + H2O <=> AMP + Nicotinate D-ribonucleotide (R03004, EC 3.6.1.22, 3.6.1.9). Catalysed by NAD+ diphosphatase: nudC (sphantq_02225); nucleoside triphosphate diphosphatase: mazG.
- NAD+ <=> NADP+. ATP + NAD+ <=> ADP + NADP+ (R00104, EC 2.7.1.23). Catalysed by NAD+ kinase: nadK (sphantq_00339).
- NAD+ <=> Nicotinamide. NAD+ + Histone N6-acetyl-L-lysine + H2O <=> Nicotinamide + Histone-L-lysine + O-Acetyl-ADP-ribose + H+ (R10633, EC 2.3.1.286). Catalysed by NAD-dependent protein deacetylase/lipoamidase: cobB_1 (sphantq_03613).
- NAD+ <=> Nicotinamide. NAD+ + Protein N6-acetyl-L-lysine + H2O <=> Nicotinamide + Protein lysine + O-Acetyl-ADP-ribose + H+ (R10634, EC 2.3.1.286). Catalysed by NAD-dependent protein deacetylase/lipoamidase: cobB_1.
- NAD+ <=> NADP+. NADPH + NAD+ + H+ <=> NADP+ + NADH + H+ (R13176, EC 7.1.1.1). Catalysed by proton-translocating NAD(P)+ transhydrogenase subunit alpha: pntA (sphantq_03793); proton-translocating NAD(P)+ transhydrogenase subunit beta: pntB (sphantq_03794).
- dGDP <=> dGTP. dGTP + Pyruvate <=> dGDP + Phosphoenolpyruvate (R01858, EC 2.7.1.40). Catalysed by pyruvate kinase: ttuE.
- dGDP <=> dGMP. ATP + dGMP <=> ADP + dGDP (R02090, EC 2.7.4.8). Catalysed by guanylate kinase: gmk.
- dCDP <=> dCMP. ATP + dCMP <=> ADP + dCDP (R01665, EC 2.7.4.25). Catalysed by CMP/dCMP kinase: cmk.
- Links Enzyme N6-(lipoyl)lysine + 4-Methyl-2-oxopentanoate and [Dihydrolipoyllysine-residue (2-methylpropanoyl)transferase] S-(3-methylbutanoyl)dihydrolipoyllysine. 4-Methyl-2-oxopentanoate + Enzyme N6-(lipoyl)lysine <=> [Dihydrolipoyllysine-residue (2-methylpropanoyl)transferase] S-(3-methylbutanoyl)dihydrolipoyllysine + CO2 (R01702, EC 1.2.4.4). Catalysed by 2-oxoisovalerate dehydrogenase E1 component subunit alpha: bkdA1; 2-oxoisovalerate dehydrogenase E1 component subunit beta: bkdA2.
- L-Alanine <=> Pyruvate. L-Alanine + NAD+ + H2O <=> Pyruvate + Ammonia + NADH + H+ (R00396, EC 1.4.1.1). Catalysed by alanine dehydrogenase: ald_1 (sphantq_02452).
- L-Alanine <=> D-Alanine (R00401, EC 5.1.1.1). Catalysed by alanine racemase: alr (sphantq_04095).
- (1R,6S)-1,6-Dihydroxycyclohexa-2,4-diene-1-carboxylate <=> Benzoate. Benzoate + NADPH + H+ + Oxygen <=> (1R,6S)-1,6-Dihydroxycyclohexa-2,4-diene-1-carboxylate + NADP+ (R05622, EC 1.14.12.10). Catalysed by benzoate/toluate 1,2-dioxygenase subunit alpha: cbdA_1; benzoate/toluate 1,2-dioxygenase subunit beta: cbdB.
- 2,3-Dihydroxytoluene <=> 2-Hydroxy-6-keto-2,4-heptadienoate. 2,3-Dihydroxytoluene + Oxygen <=> 2-Hydroxy-6-keto-2,4-heptadienoate (R04089, EC 1.13.11.2). Catalysed by catechol 2,3-dioxygenase: xylE_2.
- Formate <=> CO2. Formate + NAD+ <=> H+ + CO2 + NADH (R00519, EC 1.17.1.9). Catalysed by formate dehydrogenase iron-sulfur subunit: hndC (sphantq_01284); formate dehydrogenase subunit gamma: nuoE (sphantq_01285).
- 4-Guanidinobutanamide <=> 4-Guanidinobutanoate. 4-Guanidinobutanamide + H2O <=> 4-Guanidinobutanoate + Ammonia (R03180, EC 3.5.1.4). Catalysed by amidase: gatA_2.
- D-Arginine <=> 5-Guanidino-2-oxopentanoate. D-Arginine + 2-Oxo acid <=> 5-Guanidino-2-oxopentanoate + D-Amino acid (R02924, EC 2.6.1.21). Catalysed by D-alanine transaminase: dat.
- Indole <=> L-Tryptophan. L-Serine + Indole <=> L-Tryptophan + H2O (R00674, EC 4.2.1.20). Catalysed by tryptophan synthase alpha chain: trpA.
- 3-Dehydroshikimate <=> Shikimate. Shikimate + PQQ <=> 3-Dehydroshikimate + PQQH2 (R02415, EC 1.1.5.8). Catalysed by quinate dehydrogenase (quinone): quiA_1 (sphantq_03279), quiA_2 (sphantq_03285).
- 3-Dehydroshikimate <=> Shikimate. Shikimate + NAD+ <=> 3-Dehydroshikimate + NADH + H+ (R06847, EC 1.1.1.24). Catalysed by quinate/shikimate dehydrogenase (NAD+): aroE_2 (sphantq_03772), aroE_3 (sphantq_04115).
- Pyridoxal phosphate <=> Pyridoxamine phosphate. Pyridoxamine phosphate + H2O + Oxygen <=> Pyridoxal phosphate + Ammonia + Hydrogen peroxide (R00277, EC 1.4.3.5). Catalysed by pyridoxamine 5'-phosphate oxidase: pdxH.
- D-Glucono-1,5-lactone <=> D-Glucose. D-Glucose + Ubiquinone <=> D-Glucono-1,5-lactone + Ubiquinol (R06620, EC 1.1.5.2). Catalysed by quinoprotein glucose dehydrogenase: sldA (sphantq_03856).
- O-Phospho-L-serine <=> L-Cysteine. O-Phospho-L-serine + Hydrogen sulfide <=> L-Cysteine + Orthophosphate (R07274, EC 2.5.1.47). Catalysed by cysteine synthase: cysK_1, cysK_2.
- 3-Hydroxy-9,10-secoandrosta-1,3,5(10)-triene-9,17-dione <=> 3,4-Dihydroxy-9,10-secoandrosta-1,3,5(10)-triene-9,17-dione. 3-Hydroxy-9,10-secoandrosta-1,3,5(10)-triene-9,17-dione + Reduced FMN + Oxygen <=> 3,4-Dihydroxy-9,10-secoandrosta-1,3,5(10)-triene-9,17-dione + FMN + H2O (R09819, EC 1.14.14.12). Catalysed by 3-hydroxy-9,10-secoandrosta-1,3,5(10)-triene-9,17-dione monooxygenase reductase component: sphantq_02007.
- Thymidine <=> dTMP. ATP + Thymidine <=> ADP + dTMP (R01567, EC 2.7.1.21). Catalysed by thymidine kinase: tdk (sphantq_00864).
- dTTP <=> dTMP. dTTP + H2O <=> dTMP + Diphosphate (R11323, EC 3.6.1.9, 3.6.1.-). Catalysed by nucleoside triphosphate diphosphatase: mazG; nucleoside triphosphate pyrophosphatase: yceF, maf.
- 7,8-Diaminononanoate <=> 8-Amino-7-(carboxyamino)nonanoate. 7,8-Diaminononanoate + CO2 <=> 8-Amino-7-(carboxyamino)nonanoate (R12933, EC 6.3.3.3). Catalysed by dethiobiotin synthetase: bioD1.
- 3-Hydroxypimeloyl-CoA <=> 3-Oxopimeloyl-CoA. 3-Hydroxypimeloyl-CoA + NAD+ <=> 3-Oxopimeloyl-CoA + NADH + H+ (R05305, EC 1.1.1.35). Catalysed by 3-hydroxyacyl-CoA dehydrogenase / enoyl-CoA hydratase / 3-hydroxybutyryl-CoA epimerase: fadJ_1, fadJ_2.
- 3-Oxopimeloyl-CoA <=> Glutaryl-CoA. 3-Oxopimeloyl-CoA + CoA <=> Glutaryl-CoA + Acetyl-CoA (R05586, EC 2.3.1.16). Catalysed by acetyl-CoA acyltransferase: fadA_3.
- Biotin <=> Biotinyl-5'-AMP. ATP + Biotin <=> Diphosphate + Biotinyl-5'-AMP (R01074, EC 6.3.4.15). Catalysed by BirA family transcriptional regulator, biotin operon repressor / biotin---[acetyl-CoA-carboxylase] ligase: birA (sphantq_03454).
- Biotinyl-5'-AMP <=> Holo-[carboxylase]. Biotinyl-5'-AMP + Apo-[carboxylase] <=> AMP + Holo-[carboxylase] (R05145, EC 6.3.4.15). Catalysed by BirA family transcriptional regulator, biotin operon repressor / biotin---[acetyl-CoA-carboxylase] ligase: birA.
- Allantoate <=> (S)-Ureidoglycine. Allantoate + H2O <=> (S)-Ureidoglycine + Ammonia + CO2 (R02423, EC 3.5.3.9). Catalysed by allantoate deiminase: amaB (sphantq_04364).
- Urea <=> HCO3-. Urea + 2 H2O <=> HCO3- + 2 Ammonia (R13420, EC 3.5.1.5). Catalysed by urease subunit alpha: ureC1 (sphantq_02880); urease subunit beta: ureB (sphantq_02881); urease subunit gamma: ureA1 (sphantq_02882).
- HCO3- <=> CO2. HCO3- + H+ <=> CO2 + H2O (R10092, EC 4.2.1.1). Catalysed by carbonic anhydrase: cynT_1 (sphantq_01108), cynT_2 (sphantq_03515).
- (S)-Ureidoglycine <=> Glycine. (S)-Ureidoglycine + Glyoxylate <=> Glycine + Oxalureate (R10908, EC 2.6.1.112). Catalysed by (S)-ureidoglycine---glyoxylate transaminase: pucG (sphantq_04365).
- Starch <=> Dextrin. Starch <=> Dextrin + Maltose (R02112, EC 3.2.1.1). Catalysed by alpha-amylase: amyA (sphantq_03378).
- Maltodextrin <=> Maltose. Maltodextrin + H2O <=> Maltose (R11262, EC 3.2.1.1). Catalysed by alpha-amylase: amyA.
- Maltose <=> D-Glucose. Maltose + H2O <=> 2 D-Glucose (R00028, EC 3.2.1.20). Catalysed by alpha-glucosidase: malL, susB.
- Tetrahydrobiopterin <=> 4a-Hydroxytetrahydrobiopterin. L-Phenylalanine + Tetrahydrobiopterin + Oxygen <=> L-Tyrosine + 4a-Hydroxytetrahydrobiopterin (R07211, EC 1.14.16.1). Catalysed by phenylalanine-4-hydroxylase: phhA.
- 4a-Hydroxytetrahydrobiopterin <=> Dihydrobiopterin. 4a-Hydroxytetrahydrobiopterin <=> Dihydrobiopterin + H2O (R04734, EC 4.2.1.96). Catalysed by 4a-hydroxytetrahydrobiopterin dehydratase: phhB (sphantq_01025).
- Tetrahydrobiopterin <=> 7,8-Dihydrobiopterin. Tetrahydrobiopterin + NADP+ <=> 7,8-Dihydrobiopterin + NADPH + H+ (R11765, EC 1.5.1.3). Catalysed by dihydrofolate reductase: dhfrIII.
- Naringenin <=> Naringenin 7-O-beta-D-glucoside. Naringenin 7-O-beta-D-glucoside + H2O <=> Naringenin + beta-D-Glucose (R13081, EC 3.2.1.21). Catalysed by beta-glucosidase: sphantq_01372, sphantq_03225; beta-glucosidase: bglA, gghA.
- Ectoine <=> 5-Hydroxyectoine. Ectoine + 2-Oxoglutarate + Oxygen <=> 5-Hydroxyectoine + Succinate + CO2 (R08050, EC 1.14.11.55). Catalysed by ectoine hydroxylase: ectD (sphantq_04067).
- (S)-4-Hydroxymandelonitrile <=> Dhurrin. Dhurrin + H2O <=> (S)-4-Hydroxymandelonitrile + beta-D-Glucose (R10035, EC 3.2.1.21). Catalysed by beta-glucosidase: sphantq_01372, sphantq_03225; beta-glucosidase: bglA, gghA.
- 3-Dehydrosphinganine <=> Oxidized ceramide. 3-Dehydrosphinganine + Acyl-CoA <=> Oxidized ceramide + CoA (R13552, EC 2.3.1.-). Catalysed by bacterial ceramide synthase: yghO (sphantq_02865).
- 2-Hydroxy-5-carboxymethylmuconate semialdehyde <=> 5-Carboxymethyl-2-hydroxymuconate. 2-Hydroxy-5-carboxymethylmuconate semialdehyde + NADP+ + H2O <=> 5-Carboxymethyl-2-hydroxymuconate + NADPH + H+ (R04419, EC 1.1.1.312). Catalysed by 2-hydroxy-4-carboxymuconate semialdehyde hemiacetal dehydrogenase: ligC_1, ligC_3.
- Methylamine <=> Formaldehyde. Methylamine + H2O + 2 Amicyanin <=> Formaldehyde + Ammonia + 2 Reduced amicyanin + 2 H+ (R00606, EC 1.4.9.1). Catalysed by methylamine dehydrogenase light chain: mauA (sphantq_01415); methylamine dehydrogenase heavy chain: mauB (sphantq_01412).
- S-(Hydroxymethyl)glutathione <=> S-Formylglutathione. S-(Hydroxymethyl)glutathione + NAD+ <=> S-Formylglutathione + NADH + H+ (R06983, EC 1.1.1.284). Catalysed by S-(hydroxymethyl)glutathione dehydrogenase / alcohol dehydrogenase: flhA_2.
- S-Formylglutathione <=> Formate. S-Formylglutathione + H2O <=> Formate + Glutathione (R00527, EC 3.1.2.12). Catalysed by S-formylglutathione hydrolase: fghA (sphantq_03992).
- Molybdoenzyme molybdenum cofactor <=> Guanylyl molybdenum cofactor. Molybdoenzyme molybdenum cofactor + GTP <=> Guanylyl molybdenum cofactor + Diphosphate (R11581, EC 2.7.7.77). Catalysed by molybdenum cofactor guanylyltransferase: mobA_1 (sphantq_01287).
- Molybdoenzyme molybdenum cofactor <=> Cytidylyl molybdenum cofactor. Molybdoenzyme molybdenum cofactor + CTP <=> Cytidylyl molybdenum cofactor + Diphosphate (R11582, EC 2.7.7.76). Catalysed by molybdenum cofactor cytidylyltransferase: pucB (sphantq_03028).
- Ureidoacrylate <=> Aminoacrylate. Ureidoacrylate + H2O <=> Aminoacrylate + Carbamate (R09980, EC 3.5.1.110). Catalysed by ureidoacrylate peracid hydrolase: rutB.
- 5-Oxoproline <=> L-Glutamate. ATP + 5-Oxoproline + 2 H2O <=> ADP + Orthophosphate + L-Glutamate (R00251, EC 3.5.2.9). Catalysed by 5-oxoprolinase (ATP-hydrolysing): sphantq_02259.
- Propanoate <=> Propanoyl-CoA. ATP + Propanoate + CoA <=> ADP + Orthophosphate + Propanoyl-CoA (R00920, EC 6.2.1.13). Catalysed by acetate---CoA ligase (ADP-forming): FCS1_1, FCS1_2.
- Propanoate <=> Propanoyl-CoA. ATP + Propanoate + CoA <=> AMP + Diphosphate + Propanoyl-CoA (R00925, EC 6.2.1.1). Catalysed by acetyl-CoA synthetase: acsA.
- Propanoate <=> Propanoyl phosphate. ATP + Propanoate <=> ADP + Propanoyl phosphate (R01353, EC 2.7.2.1). Catalysed by acetate kinase: ackA_1, ackA_2.
- D-Tagatose 6-phosphate <=> D-Tagatose 1,6-bisphosphate. D-Tagatose 6-phosphate + ATP <=> D-Tagatose 1,6-bisphosphate + ADP (R03236, EC 2.7.1.11). Catalysed by 6-phosphofructokinase 2: pfkB.
- D-Tagatose 6-phosphate <=> D-Tagatose 1,6-bisphosphate. CTP + D-Tagatose 6-phosphate <=> CDP + D-Tagatose 1,6-bisphosphate (R03237, EC 2.7.1.11). Catalysed by 6-phosphofructokinase 2: pfkB.
- D-Tagatose 6-phosphate <=> D-Tagatose 1,6-bisphosphate. UTP + D-Tagatose 6-phosphate <=> UDP + D-Tagatose 1,6-bisphosphate (R03238, EC 2.7.1.11). Catalysed by 6-phosphofructokinase 2: pfkB.
- D-Tagatose 6-phosphate <=> D-Tagatose 1,6-bisphosphate. ITP + D-Tagatose 6-phosphate <=> IDP + D-Tagatose 1,6-bisphosphate (R03239, EC 2.7.1.11). Catalysed by 6-phosphofructokinase 2: pfkB.
- myo-Inositol 4-phosphate <=> myo-Inositol. myo-Inositol 4-phosphate + H2O <=> myo-Inositol + Orthophosphate (R01186, EC 3.1.3.25). Catalysed by myo-inositol-1(or 4)-monophosphatase: cysQ_1, suhB_1.
- Agmatine <=> N-Carbamoylputrescine. Agmatine + H2O <=> N-Carbamoylputrescine + Ammonia (R01416, EC 3.5.3.12). Catalysed by agmatine deiminase: aguA (sphantq_00256).
- 4-Aminobutyraldehyde <=> 4-Aminobutanoate. 4-Aminobutyraldehyde + NADP+ + H2O <=> 4-Aminobutanoate + NADPH + H+ (R01986, EC 1.2.1.3). Catalysed by aldehyde dehydrogenase (NAD+): betB, puuC, geoB.
- 4-Aminobutyraldehyde <=> 4-Aminobutanoate. 4-Aminobutyraldehyde + NAD+ + H2O <=> 4-Aminobutanoate + NADH + H+ (R02549, EC 1.2.1.3). Catalysed by aldehyde dehydrogenase (NAD+): betB, puuC, geoB.
- N1-[(S)-3-amino-3-carboxypropyl]agmatine <=> N1-(3-Aminopropyl)agmatine. N1-[(S)-3-amino-3-carboxypropyl]agmatine <=> N1-(3-Aminopropyl)agmatine + CO2 (R13284, EC 4.1.1.127). Catalysed by carboxyaminopropylagmatine decarboxylase: nspC (sphantq_00079).
- 3,4-Dihydroxymandelaldehyde <=> 3,4-Dihydroxyphenylethyleneglycol. 3,4-Dihydroxyphenylethyleneglycol + NAD+ <=> 3,4-Dihydroxymandelaldehyde + NADH + H+ (R04880, EC 1.1.1.1). Catalysed by alcohol dehydrogenase: adh_3; S-(hydroxymethyl)glutathione dehydrogenase / alcohol dehydrogenase: flhA_2.
- L-Glutamate 5-semialdehyde <=> L-Glutamate. L-Glutamate 5-semialdehyde + NAD+ + H2O <=> L-Glutamate + NADH + H+ (R00245, EC 1.2.1.88). Catalysed by RHH-type transcriptional regulator, proline utilization regulon repressor / proline dehydrogenase / delta 1-pyrroline-5-carboxylate dehydrogenase: putA.
